Model Exported from COBRA Toolbox (emilpaulitz/PCM): Tyrosine metabolism
Organism: an organism or community that the file does not name
6 reactions and 4 genes.

- N-Methyltyramine + S-Adenosylmethionine => H+, proton + Hordenine + Adenosylhomocysteine in the chloroplast. rxn02771, encoded by ATBur_0_1G57730. Imported from aragem model, gpr from Uniprot
- 2 H+, proton + Acetoacetate + Fumarate => H2O, water + 4-Fumarylacetoacetate in the chloroplast. 4-fumarylacetoacetate fumarylhydrolase, no gene assigned. Evidence and GPR from Uniprot or BRENDA
- H2O, water + Succinate semialdehyde + NAD+ => NADH + Succinate + H+, proton in the chloroplast. succinate-semialdehyde:NAD+ oxidoreductase, no gene assigned. Evidence and GPR from Uniprot or BRENDA
- NADH + H+, proton + 4-Hydroxyphenylacetaldehyde => 4-Hydroxyphenylethanol + NAD+ in the chloroplast. 4-hydroxyphenylethanol:NAD+ oxidoreductase, encoded by ATBur_0_1G32520. Evidence and GPR from Uniprot or BRENDA
- N-Methyltyramine + S-Adenosylmethionine => H+, proton + Hordenine + Adenosylhomocysteine in the chloroplast. rxn02771, encoded by ATBur_0_3G58160. Imported from aragem model, gpr from Uniprot
- N-Methyltyramine + S-Adenosylmethionine => H+, proton + Hordenine + Adenosylhomocysteine in the chloroplast. rxn02771, encoded by ATBur_0_5G28500. Imported from aragem model, gpr from Uniprot